A KEGG organism pathway
Organism: Elizabethkingia anophelis FMS-007 (Prokaryotes > Bacteria > Bacteroidota > Elizabethkingia)
The steps and any description are KEGG's general ones. This genome's genes are matched to them by orthology.

Genes:
* M876_02020: aspartate racemase [K01779; EC 5.1.1.13]

Name of this pathway: Nonribosomal peptide structures - Elizabethkingia anophelis FMS-007
KEGG pathway emn01054
Class: Metabolism > Metabolism of terpenoids and polyketides
